07_mko_biomass_model (xinlia/BuildGEM), a genome-scale metabolic model of Methylomonas koyamae: subsystems with one or two reactions
The model file names no subsystems; reactions are grouped by the subsystem or pathway that their identifiers have in BiGG, VMH, KEGG or MetaCyc, so a group may be only a fragment of its pathway.

Carbohydrate Metabolism
1. Arabino-3-hexulose-6-P Isomerase (AH6PI)
   Beta-D-Fructose 6-phosphate ⇌ Arabino-3-hexulose-6-P  (cytosol)
2. Ribulose-5-P Synthetase (RU5PS)
   Formaldehyde + D-Ribulose 5-phosphate ⇌ Arabino-3-hexulose-6-P  (cytosol)

Central Metabolism
1. Pyruvate,phosphate dikinase. (PPDK), EC 2.7.9.1
   ATP + Phosphate + Pyruvate ⇌ AMP + H+ + Phosphoenolpyruvate + Diphosphate  (cytosol)
2. Glycerol-3-phosphate dehydrogenase (FAD) (G3PD), EC 1.1.5.3, 1.1.99.5
   FAD + Glycerol 3-phosphate ⇌ Dihydroxyacetone phosphate + FADH2  (cytosol)

Gluconeogenesis
1. Pyruvate dehydrogenase (dihydrolipoamide) (PDHbr), EC 2.3.1.12, 2.3.1.168
   S-Acetyldihydrolipoamide + CoA ⇌ Dihydrolipoamide + Acetyl-CoA  (cytosol)

TCA cycle
1. Pyruvate carboxylase (PC), EC 6.4.1.1
   Bicarbonate + ATP + Pyruvate → ADP + H+ + Oxaloacetate + Phosphate  (cytosol)

Pentose and glucuronate interconversions
1. D-xylose:NADP+ 1-oxidoreductase (XYLOR), EC 1.1.1.179
   D-Xylose + NADP+ → D-Xylonolactone + H+ + NADPH  (cytosol)

Oxidative Phosphorylation
1. Nitrite Reductase (NADH) (NTRIR2x), EC 1.7.1.15, 1.7.1.4
   5 H+ + 3 NADH + Nitrite → 2 H2O + 3 NAD+ + Ammonium  (cytosol)
2. NAD transhydrogenase (NADTRHD), EC 1.6.1.1, 1.6.1.2, 1.6.1.3
   NAD+ + NADPH ⇌ NADH + NADP+  (cytosol)

Nitrite metabolism
1. Hydroxylamine reductase (HAMR), EC 1.7.1.10, 1.7.99.1
   Hydroxylamine + 2 H+ + NADH → H2O + NAD+ + Ammonium  (cytosol)

Butanoate metabolism
1. HCO3 equilibration reaction (HCO3E), EC 4.2.1.1
   CO2 + H2O → H+ + Bicarbonate  (cytosol)

Nucleotides
1. Nucleoside-diphosphate kinase (ATP dIDP) (NDPK10), EC 2.7.4.6
   DIDP; 2'-deoxyinosine-5'-diphosphate(3-) + ATP ⇌ DITP(4-) + ADP  (cytosol)
2. Sulfate adenylyltransferase (SADT), EC 2.7.7.4
   Sulfate + ATP + H+ → Adenosine 5'-phosphosulfate + Diphosphate  (cytosol)

Purine metabolism (De novo)
1. Phosphoribosylamine---glycine ligase (PPRGL), EC 6.3.4.13
   5-Phospho-beta-D-ribosylamine + ATP + Glycine → ADP + N1-(5-Phospho-D-ribosyl)glycinamide + 2 H+ + Phosphate  (cytosol)

UREA CYCLE
1. Urease (UREA), EC 3.5.1.5
   Urea CH4N2O + H2O + 2 H+ → CO2 + 2 Ammonium  (cytosol)
2. Alanine Transaminase (RE2034C), EC 2.6.1.42
   (S)-2-Aminobutanoate + 2-Oxoglutarate ⇌ 2-Oxobutanoate + L-Glutamate  (cytosol)

Pyrimidine metabolism
1. Pyrimidine-nucleoside phosphorylase (cytosine) (PYNP1), EC 2.4.2.2
   Cytosine + Alpha-D-Ribose 1-phosphate ⇌ Cytidine + Phosphate  (cytosol)

Pyrimidine Biosynthesis
1. Dihydoorotic acid dehydrogenase (DHORD_NAD), EC 1.3.1.14
   (S)-Dihydroorotate + NAD+ ⇌ NADH + Orotate  (cytosol)

Methionine Salvage
1. Enolase-phosphatase E1 (ENOPH), EC 3.1.3.77
   2,3-diketo-5-methylthio-1-phosphopentane + H2O → 1,2-Dihydroxy-5-(methylthio)pent-1-en-3-one + Phosphate  (cytosol)
2. 1;2-dihydroxy-3-keto-5-methylthiopentene dioxygenase (ARD), EC 1.13.11.54
   1,2-Dihydroxy-5-(methylthio)pent-1-en-3-one + O2 → 2-keto-4-methylthiobutyrate + Formate + 2 H+  (cytosol)

Glycine, serine and threonine metabolism
1. L-Serine hydro-lyase (SERHL), EC 4.3.1.17
   L-Serine → 2-Aminoacrylate + H2O  (cytosol)
2. Glycine-cleavage complex (GCCa), EC 1.4.4.2
   Glycine + H+ + Lipoylprotein → S Aminomethyldihydrolipoylprotein + CO2  (cytosol)

S-methyl-5'-thioadenosine degradation III
1. Methyl thioadenosine deaminase (MTAD)
   5-Methylthioadenosine + H2O + H+ → 5-Methylthioinosine + Ammonium  (cytosol)
2. Purine-nucleoside phosphorylase(5MTI) (PUNP8_1)
   5-Methylthioinosine + Phosphate → 5-Methylthio-5-deoxy-D-ribose 1-phosphate + Hypoxanthine  (cytosol)

Sulfite metabolism
1. 3-Mercaptopyruvate:Cyanide Sulfurtransferase (HMR_6515)
   Sulfite + Mercaptopyruvate → Pyruvate + Thiosulfate  (cytosol)
2. Cyanide sulfurtransferase (CYANST), EC 2.8.1.1
   Hydrogen cyanide + Thiosulfate → Thiocyanate + H+ + Sulfite  (cytosol)

One carbon pool by folate
1. Dihydrofolate reductase (NAD+) (DHFR2i), EC 1.5.1.3
   7,8-Dihydrofolate + H+ + NADH → NAD+ + 5,6,7,8-Tetrahydrofolate  (cytosol)
2. Glycine cleavage complex (GCCb), EC 2.1.2.10
   S Aminomethyldihydrolipoylprotein + 5,6,7,8-Tetrahydrofolate → Dihydrolipolprotein + 5,10-Methylenetetrahydrofolate + Ammonium  (cytosol)

Tetrahydramethanopterin Biosynthesis
1. H4MPTGL  atp (H4MPTGL_atp), EC 6.3.2.33
   ATP + L-Glutamate + 5,6,7,8-tetrahydromethanopterin → Tetrahydrosarcinapterin + ADP + H+ + Phosphate  (cytosol)

Tetrahydrobiopterin
1. 6-pyruvoyltetrahydropterin synthase (PTHPS), EC 4.2.3.12
   2-Amino-4-hydroxy-6-(erythro-1,2,3-trihydroxypropyl)dihydropteridine triphosphate → 6-Pyruvoyl-5,6,7,8-tetrahydropterin + Inorganic triphosphate  (cytosol)

Cofactor and Prosthetic Group Metabolism
1. GTP 3',8'-cyclase (GTPC)
   S-Adenosyl-L-methionine + GTP → 5'-Deoxyadenosine + (8S)-3',8-cyclo-7,8-dihydroguanosine 5'-triphosphate + L-Methionine  (cytosol)
2. Cyclic pyranopterin monophosphate synthase (CPMPS_1)
   (8S)-3',8-cyclo-7,8-dihydroguanosine 5'-triphosphate + H2O → Cyclic pyranopterin monophosphate + Diphosphate  (cytosol)

Inorganic Ion Transport and Metabolism
1. Ferroxidase (FEROc), EC 1.16.3.1
   4 Fe2+ + 4 H+ + O2 → 4 Iron (Fe3+) + 2 H2O  (cytosol)
2. Presqualene-diphosphate synthase (PSPPS), EC 2.5.1.103, 2.5.1.21, 2.5.1.96
   2 Farnesyl diphosphate → Presqualene diphosphate + Diphosphate  (cytosol)

Vitamins and Cofactor Biosynthesis
1. Adenosylcobinamide-phosphate synthase (ADCPS1), EC 6.3.1.10
   Adenosyl-cobyric acid + 1-Aminopropan-2-ol + ATP → Adenosyl cobinamide + ADP + H+ + Phosphate  (cytosol)
2. Adenosylcobinamide-phosphate synthase (ADCPS2), EC 6.3.1.10
   D-1-Aminopropan-2-ol O-phosphate + Adenosyl-cobyric acid + ATP → Adenosyl cobinamide phosphate + ADP + H+ + Phosphate  (cytosol)

Cofactor and Prosthetic Group Biosynthesis, Porphyrin and Chlorophyll Metabolism
1. Hydrogenobyrinic acid a c diamide synthase glutamine hydrolysing (HYGBDIAS)
   2 ATP + 2 L-Glutamine + H2O + Hydrogenobyrinate → 2 ADP + 2 L-Glutamate + 2 H+ + Hydrogenobyrinate a,c diamide + Diphosphate  (cytosol)
2. Cobaltochelatase (COCHL), EC 6.6.1.2
   Co2+ + Hydrogenobyrinate a,c diamide + ATP + H2O → Cob(II)yrinate a,c diamide + ADP + 2 H+ + Phosphate  (cytosol)

Heme Degradation
1. Heme oxygenase 1 (HOXG), EC 1.14.99.3
   5 H+ + 3 NADPH + 3 O2 + Protoheme C34H30FeN4O4 → Biliverdin cytosol + Carbon monoxide + Fe2+ + 3 H2O + 3 NADP+  (cytosol)

Alanine, aspartate and glutamate metabolism
1. Serine-pyruvate aminotransferase (SPTc), EC 2.6.1.51
   Pyruvate + L-Serine ⇌ L-Alanine + Hydroxypyruvate  (cytosol)

Phenylalanine, tyrosine and tryptophan biosynthesis
1. Anthranilate synthase 2 (ANS2), EC 4.1.3.27
   Chorismate + Ammonium → Anthranilate + H2O + H+ + Pyruvate  (cytosol)
2. L-Arogenate hydro-lyase (AROH), EC 4.2.1.51, 4.2.1.91
   L-Arogenate → L-Phenylalanine + CO2 + H2O  (cytosol)

Anaplerotic Reactions
1. Phosphoenolpyruvate carboxylase (PPC), EC 4.1.1.31
   CO2 + H2O + Phosphoenolpyruvate → H+ + Oxaloacetate + Phosphate  (cytosol)
2. Malic enzyme (NAD) (ME1), EC 1.1.1.38, 1.1.1.39
   L-Malate + NAD+ ⇌ CO2 + NADH + Pyruvate  (cytosol)

Pyruvate Met
1. Acylphosphatase (2) (ACYP_2), EC 3.6.1.7
   Acetyl phosphate + H2O → Acetate + H+ + Phosphate  (cytosol)

Cell wall
1. Hexosaminidase (HXAD), EC 3.2.1.52
   Chitobiose + H2O → 2 N-Acetyl-D-glucosamine  (cytosol)

Fluorobenzoate degradation
1. ATP:N-acetyl-D-glucosamine 1-phosphotransferase (R08968), EC 2.7.1.162
   N-Acetyl-D-glucosamine + ATP → ADP + N-Acetyl-D-glucosamine 1-phosphate  (cytosol)

Amino sugar and nucleotide sugar metabolism
1. UDP-N-acetyl-alpha-D-glucosaminouronate C4-epimerase (UDPGALNAC6DH)
   UDP-N-acetyl-D-galactosamine + H2O + 2 NAD+ → UDP-N-acetyl-alpha-D-galactosaminouronate + 3 H+ + 2 NADH  (cytosol)

Lipopolysaccharide biosynthesis
1. UDP-N-acetyl-D-glucosamine 6-dehydrogenase (UDPACGA6D)
   H2O + 2 NAD+ + UDP-N-acetyl-D-glucosamine → UDP-2-acetamido-2-deoxy-alpha-D-glucuronate + 3 H+ + 2 NADH  (cytosol)
2. GDP-perosamine synthase (GDPPS)
   GDP-4-dehydro-6-deoxy-D-mannose + L-Glutamate → GDP-alpha-D-perosamine + 2-Oxoglutarate  (cytosol)

Fatty acid activation
1. Fatty acid  CoA ligase  hexadecanoate (FACOAL160), EC 6.2.1.3
   Hexadecanoate (n-C16:0) + ATP + CoA → Palmitoyl-CoA (n-C16:0CoA) + AMP + Diphosphate  (cytosol)

Fatty acid biosynthesis
1. Fatty-acyl-ACP hydrolase (n-C18:0) (FA180ACPHi), EC 3.1.2.14
   H2O + Octadecanoyl-ACP (n-C18:0ACP) → Octadecanoate (n-C18:0) + Acyl carrier protein + H+  (cytosol)

Nicotinate and nicotinamide metabolism
1. NAD+ phosphohydrolase (NPH), EC 3.6.1.22, 3.6.1.9
   H2O + NAD+ → NMN + AMP + 3 H+  (cytosol)

Glyoxylate Metabolism
1. 4HGLSD, EC 1.2.1.88
   L 4 Hydroxyglutamate semialdehyde + H2O + NAD+ → L erythro 4 Hydroxyglutamate + 2 H+ + NADH  (cytosol)

CoA Catabolism
1. Pyrophasphatase (dephospho-CoA) (DPCOAPP), EC 3.6.1.9
   Dephospho-CoA + H2O ⇌ AMP + 2 H+ + Pantetheine 4'-phosphate  (cytosol)

Cofactor and Prosthetic Group Biosynthesis, Pantothenate and CoA Biosynthesis
1. ATP:pantetheine-4'-phosphate adenylyltransferase (APPAT), EC 2.7.7.3
   ATP + 2 H+ + Pantetheine 4'-phosphate ⇌ Dephospho-CoA + Diphosphate  (cytosol)

Urea degradation
1. Urea carboxylase (URCB), EC 6.3.4.6
   ATP + Bicarbonate + Urea CH4N2O ⇌ Allophanate + ADP + 2 H+ + Phosphate  (cytosol)

Arginine and proline metabolism;Urea cycle and metabolism of amino groups
1. Ornithine carbamoyltransferase (OCT), EC 2.1.3.3
   Carbamoyl phosphate + Ornithine → L-Citrulline + Phosphate  (cytosol)

Urea cycle/amino group metabolism
1. Arginase (ARGN), EC 3.5.3.1
   L-Arginine + H2O → Ornithine + Urea CH4N2O  (cytosol)

Glutathione metabolism
1. Glutathione peridoxase (GTHPi), EC 1.11.1.9
   2 Reduced glutathione + Hydrogen peroxide → Oxidized glutathione + 2 H2O  (cytosol)
2. 5-Oxoproline amidohydrolase (ATP-hydrolysing) (ir) (OPAH), EC 3.5.2.9
   5-Oxoproline + ATP + 2 H2O → ADP + L-Glutamate + H+ + Phosphate  (cytosol)

Phenylalanine metabolism
1. L-Metanephrine:Oxygen Oxidoreductase (Deaminating) (Flavin-Containing) (HMR_6747)
   Metanephrine + H2O + O2 → Methylamine + 3-Methoxy-4-hydroxyphenylglycolaldehyde + Hydrogen peroxide  (cytosol)
2. Phenethylamine oxidase (PEAMNO), EC 1.4.3.21, 1.4.3.22, 1.4.3.4, 1.4.3.6
   Phenethylamine + H2O + O2 → Phenylacetaldehyde + Hydrogen peroxide + Ammonium  (cytosol)

Amino acid metabolism: Lysine biosynthesis
1. 4-hydroxy-tetrahydrodipicolinate synthase (H4THDPS)
   L-Aspartate 4-semialdehyde + Pyruvate → (2S,4S)-4-Hydroxy-2,3,4,5-tetrahydrodipicolinate + H2O + H+  (cytosol)
2. 4-hydroxy-tetrahydrodipicolinate reductase (H4THDPR)
   (2S,4S)-4-Hydroxy-2,3,4,5-tetrahydrodipicolinate + H+ + NADPH → H2O + NADP+ + 2,3,4,5-Tetrahydrodipicolinate  (cytosol)

Ubiquinone and other pterpenoids biosynthesis
1. Tocopherol O-methyltransferase(2) (TOCOPHOM2), EC 2.1.1.95
   Delta-Tocopherol + S-Adenosyl-L-methionine → Beta-Tocopherol + S-Adenosyl-L-homocysteine + H+  (cytosol)
2. Tocopherol O-methyltransferase (TOCOPHOM1), EC 2.1.1.95
   Gamma-Tocopherol + S-Adenosyl-L-methionine → Alpha-Tocopherol + S-Adenosyl-L-homocysteine + H+  (cytosol)

Lysine metabolism
1. Glutarate-semialdehyde:NAD+ oxidoreductase (OXPTNDH), EC 1.2.1.20
   5-Oxopentanoate + H2O + NAD+ ⇌ Glutarate + 2 H+ + NADH  (cytosol)

Other Amino Acid Metabolism
1. Nitrilase (NTRLASE3), EC 3.5.5.1
   Gamma Amino gamma cyanobutanoate + 2 H2O → L-Glutamate + Ammonium  (cytosol)
2. Nitrilase (NTRLASE2), EC 3.5.5.1
   Alpha Aminopropiononitrile + 2 H2O → L-Alanine + Ammonium  (cytosol)

Stickland Reaction
1. D-alanine transaminase (ALATA_D), EC 2.6.1.21
   2-Oxoglutarate + D-Alanine ⇌ D-Glutamate + Pyruvate  (cytosol)

Glycerolipid metabolism
1. Alcohol dehydrogenase  glycerol  NADP (ALCD19y), EC 1.1.1.2, 1.1.1.21, 1.1.1.372, 1.1.1.72
   D-Glyceraldehyde + H+ + NADPH ⇌ Glycerol + NADP+  (cytosol)

Inositol phosphate metabolism
1. 1D-myo-Inositol 3-phosphate phosphohydrolase (MI3PP), EC 3.1.3.25
   1D-myo-Inositol 3-phosphate + H2O → Myo-Inositol + Phosphate  (cytosol)
2. 1D-myo-Inositol 4-phosphate phosphohydrolase (MI4PP), EC 3.1.3.25
   1D-myo-Inositol 4-phosphate + H2O ⇌ Myo-Inositol + Phosphate  (cytosol)

Fatty Acid Degradation
1. Acyl-CoA dehydrogenase (butanoyl-CoA) (ACOAD1), EC 1.3.1.44, 1.3.1.9, 1.3.99.2
   Crotonoyl-CoA + H+ + NADH → Butanoyl-CoA + NAD+  (cytosol)

Methanogenesis
1. TMAMT, EC 2.1.1.247, 2.1.1.250
   Coenzyme m + Trimethylamine → Dimethylamine + Methylcoenzyme m  (cytosol)

Cofactor biosynthesis: Riboflavin biosynthesis
1. ATP:FMN adenylyltransferase (AFAT), EC 2.7.7.2
   ATP + FMN + 2 H+ → FAD + Diphosphate  (cytosol)

Steroid biosynthesis
1. Squalene mutase (cyclizing) (SQLC), EC 5.4.99.17
   Squalene → Diploptene  (cytosol)
2. Squalene mutase (cyclizing) (SQLC2), EC 4.2.1.129
   H2O + Squalene → Diplopterol  (cytosol)

Stilbene, coumarine and lignin biosynthesis
1. Beta-D-Glucosyl-2-coumarinate glucohydrolase (BDG2HCGHD), EC 3.2.1.21
   Cis-beta-D-Glucosyl-2-hydroxycinnamate + H2O → Cis-2-Hydroxy cinnamate + D-Glucose + H+  (cytosol)

Transport, Outer Membrane Porin
1. Nitrate transport (e to p) (NO3tex)
   Nitrate [extracellular space] ⇌ Nitrate [periplasm]